1354.41 (emmamglass/Bacterial_Pathogens_GENRE_Database): Benzoate degradation
Organism: Enterococcus hirae
5 reactions and 4 genes.
The model file names no subsystems; reactions are grouped by the subsystem or pathway that their identifiers have in BiGG, VMH, KEGG or MetaCyc, so a group may be only a fragment of its pathway.
Gene identifiers with a prefix, such as ehr:EHR_02140, appear to be sequence matches in KEGG and can belong to other species.

1. Catechol:oxygen 2,3-oxidoreductase(decyclizing), EC 1.13.11.2
   Catechol + O2 → 2-Hydroxymuconic semialdehyde + H+  (cytosol)
   Genes: ehr:EHR_02140

2. 2,3-dihydroxybenzenesulfonate 2,3-dioxygenase, EC 1.13.11.2
   3-Sulfocatechol + H2O + O2 → 2 H+ + Sulfite + 2-Hydroxymuconate  (cytosol)
   Genes: ehr:EHR_02140

3. 4-oxalocrotonate tautomerase, EC 5.3.2.-, 5.3.2.6
   2-Hydroxymuconate ⇌ 4-Oxalocrotonate  (cytosol)
   Genes: efc:EFAU004_01302

4. 4-Carboxymuconolactone carboxy-lyase, EC 4.1.1.44
   4-Carboxymuconolactone + H+ → CO2 + 3-oxoadipate-enol-lactone  (cytosol)
   Genes: rsc:RCFBP_11121

5. 4-Carboxymethylbut-3-en-4-olide enol-lactonohydrolase, EC 3.1.1.24
   3-oxoadipate-enol-lactone + H2O ⇌ 3-Oxoadipate + H+  (cytosol)
   Genes: pset:THL1_1735

Genes: efc:EFAU004_01302, pset:THL1_1735, ehr:EHR_02140, rsc:RCFBP_11121